genome2 (anttonalberdi/metadeep): superpathway of bacteriochlorophyll a biosynthesis
Organism: an organism or community that the file does not name
3 reactions.
The model file names no subsystems; reactions are grouped by the subsystem or pathway that their identifiers have in BiGG, VMH, KEGG or MetaCyc, so a group may be only a fragment of its pathway.

- S-adenosyl-L-methionine + magnesium-protoporphyrin IX 13-monomethyl ester + H2O -> 131-hydroxy-magnesium-protoporphyrin IX 13-monomethyl ester + 5'-deoxyadenosine + L-methionine + H+ in the cytosol. RXN-8797, no gene assigned.
- S-adenosyl-L-methionine + 131-hydroxy-magnesium-protoporphyrin IX 13-monomethyl ester <-> 131-oxo-magnesium-protoporphyrin IX 13-monomethyl ester + 5'-deoxyadenosine + L-methionine + H+ in the cytosol. RXN-8798, no gene assigned.
- S-adenosyl-L-methionine + 131-oxo-magnesium-protoporphyrin IX 13-monomethyl ester <-> 3,8-divinyl protochlorophyllide a + 5'-deoxyadenosine + L-methionine + 2 H+ in the cytosol. RXN-8799, no gene assigned.